UDP-N-acetyl-alpha-D-mannosaminouronate biosynthesis in Stanieria cyanosphaera
Subsystem of Stanieria-Cyanosphaera (paromita98/RECONSTRUCTION-OF-GENOME-SCALE-METABOLIC-MODEL), a genome-scale metabolic model of Stanieria cyanosphaera. It holds 3 reactions and 1 gene.

reaction | equation | compartment | EC | gene rule | PMID
UDP-N-acetyl-D-glucosamine 2-epimerase | H2O + UDP-N-acetylglucosamine => UDP + N-Acetyl-D-mannosamine | cytosol | 5.1.3.14 | NC_019748_1_3151327_3152409 | -
UDP-N-acetyl-D-glucosamine 2-epimerase | UDP-N-acetylglucosamine <=> UDP-N-acetyl-D-mannosamine | cytosol | 5.1.3.14 | NC_019748_1_3151327_3152409 | -
N-acetyl-D-mannosamine N-acetylmannosaminohydrolase | H2O + UDP-N-acetyl-D-mannosamine => UDP + N-Acetyl-D-mannosamine | cytosol | 5.1.3.14 | NC_019748_1_3151327_3152409 | -